Reactions with no subsystem in an organism or community that the file does not name
Subsystem of YT_bin_6_pep (JianfengLiu1/Biohydrogen_GEMs_iMeta), a genome-scale metabolic model of an organism or community that the file does not name. It holds 134 reactions and 4 genes.

1. CTP synthase (NH3)
   ATP + Ammonia + UTP -> ADP + CTP + H+ + Phosphate  (cytosol)
   Genes: YT_bin_6_GM000462

2. Biomass reaction
   0.000223 10-Formyltetrahydrofolate + 0.513689 L-Alanine + 0.000223 S-Adenosyl-L-methionine + 0.295792 L-Arginine + 0.241055 L-Asparagine + 0.241055 L-Aspartate + 54.1248 ATP + 0.005205 Calcium + 0.005205 Chloride + 0.000576 CoA + 0.0001 Co2+ + 0.133508 CTP + 0.000709 Copper + 0.09158 L-Cysteine + 0.026166 DATP + 0.027017 DCTP + 0.027017 DGTP + 0.026166 DTTP + 0.000223 FAD + 0.006715 Fe2+ + 0.007808 Iron (Fe3+) + 0.26316 L-Glutamine + 0.26316 L-Glutamate + 0.612638 Glycine + 0.215096 GTP + 48.6015 H2O + 0.094738 L-Histidine + 0.290529 L-Isoleucine + 0.195193 Potassium + 0.450531 L-Leucine + 0.343161 L-Lysine + 0.153686 L-Methionine + 0.008675 Magnesium + 0.000223 5,10-Methylenetetrahydrofolate + 0.000691 Manganese + 0.0001 Menaquinol 8 + 0.001831 NAD+ + 0.000447 NADP+ + 0.185265 L-Phenylalanine + 0.221055 L-Proline + 0.000223 Pyridoxal 5'-phosphate + 0.000223 Riboflavin C17H20N4O6 + 0.215792 L-Serine + 0.004338 Sulfate + 0.000223 5,6,7,8-Tetrahydrofolate + 0.000223 Thiamine diphosphate + 0.253687 L-Threonine + 0.056843 L-Tryptophan + 0.137896 L-Tyrosine + 0.1 Undecaprenyl-diphospho-N-acetylmuramoyl-(N-acetylglucosamine)-L-ala-D-glu-meso-2,6-diaminopimeloyl-D-ala-D-ala + 0.144104 UTP + 0.423162 L-Valine + 0.000341 Zinc -> 53.95 ADP + 53.95 H+ + 53.9457 Phosphate + 0.773903 Diphosphate  (cytosol)

3. 1 4 dihydroxy 2 naphthoate octaprenyltransferase
   1,4-Dihydroxy-2-naphthoate + NAD+ + All-trans-Octaprenyl diphosphate -> 2-Demethylmenaquinone 8 + CO2 + NADH + Diphosphate  (cytosol)

4. Aldose 1 epimerase
   D-Galactose <-> Alpha D galactose  (cytosol)

5. Galactokinase
   Alpha D galactose + ATP -> ADP + Alpha-D-Galactose 1-phosphate + H+  (cytosol)
   Genes: YT_bin_6_GM000653

6. MTAM_1
   5-Formyltetrahydrofolate + H+ <-> H2O + 5,10-Methenyltetrahydrofolate  (cytosol)

7. NADH oxidase, EC 1.6.3.1, 1.6.3.3
   H+ + NADH + O2 -> Hydrogen peroxide + NAD+  (cytosol)
   Genes: YT_bin_6_GM000617

8. 2-3-dihydroxybenzoylserine trimer Exchange
   2-3-dihydroxybenzoylserine trimer <->  (extracellular space)

9. 2 methylpropanoic acid exchange
   2 methylpropanoic acid <->  (extracellular space)

10. 4-Aminobutanoate exchange
   4-Aminobutanoate <->  (extracellular space)

11. L-alanine-D-glutamate-meso-2,6-diaminoheptanedioate-D-alanine exchange
   L-alanine-D-glutamate-meso-2,6-diaminoheptanedioate-D-alanine <->  (extracellular space)

12. Alpha L Arabinan exchange
   Alpha L Arabinan <->  (extracellular space)

13. R  3 Hydroxytetradecanoic acid exchange
   3 Hydroxytetradecanoic acid <->  (extracellular space)

14. L Arabinitol exchange
   L Arabinitol <->  (extracellular space)

15. Acetaldehyde exchange
   Acetaldehyde <->  (extracellular space)

16. Exchange of N-Acetyl-L-Glutamate
   N-Acetyl-L-glutamate <->  (extracellular space)

17. N-Acetyl-D-mannosamine exchange
   N-Acetyl-D-mannosamine <->  (extracellular space)

18. EX actn R LPAREN e RPAREN
   R Acetoin <->  (extracellular space)

19. D-Alanine exchange
   D-Alanine <->  (extracellular space)

20. L-Alanine exchange
   L-Alanine <->  (extracellular space)

21. AMP exchange
   AMP <->  (extracellular space)

22. N-Acetyl-D-glucosamine(anhydrous)N-Acetylmuramic acid exchange
   N-Acetyl-D-glucosamine(anhydrous)N-Acetylmuramic acid <->  (extracellular space)

23. L-Arabinose exchange
   L-Arabinose <->  (extracellular space)

24. L-Arginine exchange
   L-Arginine <->  (extracellular space)

25. L-Asparagine exchange
   L-Asparagine <->  (extracellular space)

26. L-Aspartate exchange
   L-Aspartate <->  (extracellular space)

27. Benzoate exchange
   Benzoate <->  (extracellular space)

28. Calcium exchange, EC 3.6.3.8
   Calcium <->  (extracellular space)

29. Cellobiose exchange
   Cellobiose <->  (extracellular space)

30. Cys-Gly exchange
   Cys Gly <->  (extracellular space)

31. EX ch4s LPAREN e RPAREN
   Methanethiol <->  (extracellular space)

32. Choline exchange
   Choline <->  (extracellular space)

33. Chorismate exchange
   Chorismate <->  (extracellular space)

34. Chloride exchange
   Chloride <->  (extracellular space)

35. CMP exchange
   CMP <->  (extracellular space)

36. CO2 exchange
   CO2 <->  (extracellular space)

37. EX co LPAREN e RPAREN
   Carbon monoxide <->  (extracellular space)

38. EX coa LPAREN e RPAREN
   CoA <->  (extracellular space)

39. Co2+ exchange
   Co2+ <->  (extracellular space)

40. Cu2+ exchange
   Copper <->  (extracellular space)

41. L-Cysteine exchange
   L-Cysteine <->  (extracellular space)

42. Dextrin exchange
   Dextrin <->  (extracellular space)

43. Deoxy D Ribose exchange
   Deoxyribose <->  (extracellular space)

44. DTMP exchange
   DTMP <->  (extracellular space)

45. Fe2+ exchange
   Fe2+ <->  (extracellular space)

46. Fe3+ exchange
   Iron (Fe3+) <->  (extracellular space)

47. Fumarate exchange
   Fumarate <->  (extracellular space)

48. D-Glucose 6-phosphate exchange
   D-Glucose 6-phosphate <->  (extracellular space)

49. D-Galactose exchange
   D-Galactose <->  (extracellular space)

50. D-Galacturonate exchange
   D-Galacturonate <->  (extracellular space)

51. D-Glucose exchange
   D-Glucose <->  (extracellular space)

52. L-Glutamine exchange
   L-Glutamine <->  (extracellular space)

53. L-Glutamate exchange
   L-Glutamate <->  (extracellular space)

54. Beta-1,3/1,4-glucan (Barley, n=4, Glc beta1->3,4 Glc) exchange
   Beta-1,3/1,4-glucan (Barley, n=4, Glc beta1->3,4 Glc) <->  (extracellular space)

55. Beta-1,3/1,4-glucan (Barley, n=6, Glc beta1->3,4 Glc) exchange
   Beta-1,3/1,4-glucan (Barley, n=6, Glc beta1->3,4 Glc) <->  (extracellular space)

56. Glycine exchange
   Glycine <->  (extracellular space)

57. Glycerol 3-phosphate exchange
   Glycerol 3-phosphate <->  (extracellular space)

58. GMP exchange
   GMP <->  (extracellular space)

59. Reduced glutathione exchange
   Reduced glutathione <->  (extracellular space)

60. Guanine exchange
   Guanine <->  (extracellular space)

61. H2O exchange
   H2O <->  (extracellular space)

62. Hydrogen sulfide exchange
   Hydrogen sulfide <->  (extracellular space)

63. H+ exchange
   H+ <->  (extracellular space)

64. EX_ham_e
   Hydroxylamine <->  (extracellular space)

65. EX hco3 LPAREN e RPAREN
   Bicarbonate <->  (extracellular space)

66. L-Histidine exchange
   L-Histidine <->  (extracellular space)

67. L-Homoserine exchange
   L-Homoserine <->  (extracellular space)

68. Hexanoate (n-C6:0) exchange
   Hexanoate (n-C6:0) <->  (extracellular space)

69. Hypoxanthine exchange
   Hypoxanthine <->  (extracellular space)

70. L-Isoleucine exchange
   L-Isoleucine <->  (extracellular space)

71. EX_istfrnA_e
   Iron bound extracellular staphyloferrin A <->  (extracellular space)

72. EX_istfrnB_e
   Iron bound extracellular staphyloferrin B <->  (extracellular space)

73. EX_ival_e
   Isovalerate <->  (extracellular space)

74. K+ exchange
   Potassium <->  (extracellular space)

75. Lactose exchange
   Lactose <->  (extracellular space)

76. L-Leucine exchange
   L-Leucine <->  (extracellular space)

77. Laminaribiose exchange
   Laminaribiose <->  (extracellular space)

78. L-Lysine exchange
   L-Lysine <->  (extracellular space)

79. L-Malate exchange
   L-Malate <->  (extracellular space)

80. Maltose exchange
   Maltose <->  (extracellular space)

81. Maltohexaose exchange
   Maltohexaose <->  (extracellular space)

82. Maltotriose exchange
   Maltotriose <->  (extracellular space)

83. Melibiose exchange
   Melibiose <->  (extracellular space)

84. Methanol exchange
   Methanol <->  (extracellular space)

85. D-Methionine exchange
   D-Methionine <->  (extracellular space)

86. L-Methionine exchange
   L-Methionine <->  (extracellular space)

87. Mg exchange
   Magnesium <->  (extracellular space)

88. Mn2+ exchange
   Manganese <->  (extracellular space)

89. Nicotinate exchange
   Nicotinate <->  (extracellular space)

90. Ammonia exchange
   Ammonium <->  (extracellular space)

91. NMN exchange
   NMN <->  (extracellular space)

92. Nitrite exchange
   Nitrite <->  (extracellular space)

93. Nitrate exchange
   Nitrate <->  (extracellular space)

94. O2 exchange
   O2 <->  (extracellular space)

95. Octadecenoate (n-C18:1) exchange
   Octadecenoate (n-C18:1) <->  (extracellular space)

96. Octanoate (n-C8:0) exchange
   Octanoate (n-C8:0) <->  (extracellular space)

97. Ornithine exchange
   Ornithine <->  (extracellular space)

98. L-Phenylalanine exchange
   L-Phenylalanine <->  (extracellular space)

99. Phosphate exchange
   Phosphate <->  (extracellular space)

100. (R)-Pantothenate exchange
   (R)-Pantothenate <->  (extracellular space)

101. L-Proline exchange
   L-Proline <->  (extracellular space)

102. Putrescine exchange
   Putrescine <->  (extracellular space)

103. Raffinose exchange
   Raffinose <->  (extracellular space)

104. D-Ribose exchange
   D-Ribose <->  (extracellular space)

105. Riboflavin exchange
   Riboflavin C17H20N4O6 <->  (extracellular space)

106. EX s LPAREN e RPAREN
   Sulfur <->  (extracellular space)

107. L-Serine exchange
   L-Serine <->  (extracellular space)

108. Sulfate exchange
   Sulfate <->  (extracellular space)

109. Spermidine exchange
   Spermidine <->  (extracellular space)

110. EX_stfrnA_e
   Staphyloferrin A <->  (extracellular space)

111. EX_stfrnB_e
   Staphyloferrin B <->  (extracellular space)

112. Succinate exchange
   Succinate <->  (extracellular space)

113. EX_tagur_e
   D-Tagaturonate <->  (extracellular space)

114. L-tartrate exchange
   L-tartrate <->  (extracellular space)

115. Taurine exchange
   Taurine <->  (extracellular space)

116. EX_tgt_e
   Tagatose <->  (extracellular space)

117. Thiamin exchange
   Thiamin <->  (extracellular space)

118. L-Threonine exchange
   L-Threonine <->  (extracellular space)

119. Thymine exchange
   Thymine <->  (extracellular space)

120. Alpha,alpha'-Trehalose 6-phosphate exchange
   Alpha,alpha'-Trehalose 6-phosphate <->  (extracellular space)

121. L-Tryptophan exchange
   L-Tryptophan <->  (extracellular space)

122. L-Tyrosine exchange
   L-Tyrosine <->  (extracellular space)

123. EX_uaccg_e
   UDP-N-acetyl-3-O-(1-carboxyvinyl)-D-glucosamine <->  (extracellular space)

124. Undecaprenyl phosphate exchange
   Undecaprenyl phosphate <->  (extracellular space)

125. UMP exchange
   UMP <->  (extracellular space)

126. Uracil exchange
   Uracil <->  (extracellular space)

127. L-Valine exchange
   L-Valine <->  (extracellular space)

128. Xylotriose exchange
   Xylotriose <->  (extracellular space)

129. D-Xylose exchange
   D-Xylose <->  (extracellular space)

130. Xylobiose exchange
   Xylobiose <->  (extracellular space)

131. Zinc exchange
   Zinc <->  (extracellular space)

132. 2-aceto-2-hydroxybutanoate synthase
   2-(alpha-Hydroxyethyl)thiamine diphosphate + 2-Oxobutanoate -> (S)-2-Aceto-2-hydroxybutanoate + H+ + Thiamine diphosphate  (cytosol)
   Genes: YT_bin_6_GM001171

133. Pyruvate acetaldehydetransferase (decarboxylating)
   2 H+ + Pyruvate + Thiamine diphosphate -> 2-(alpha-Hydroxyethyl)thiamine diphosphate + CO2  (cytosol)
   Genes: YT_bin_6_GM001171

134. Acetolactate synthase
   2-(alpha-Hydroxyethyl)thiamine diphosphate + Pyruvate -> (S)-2-Acetolactate + H+ + Thiamine diphosphate  (cytosol)
   Genes: YT_bin_6_GM001171